SRR9219983.asm1 (Gibbons-Lab/2021_microbiome_course_data): Carbohydrates and related molecules
Organism: an organism or community that the file does not name
21 reactions and 17 genes.
The model file names no subsystems; reactions are grouped by the subsystem or pathway that their identifiers have in BiGG, VMH, KEGG or MetaCyc, so a group may be only a fragment of its pathway.

reaction | equation | compartment | EC | gene rule | PMID
Aldehyde dehydrogenase  propanal  NAD | H2O + NAD+ + Propanal => 2 H+ + NADH + Propionate (n-C3:0) | cytosol | - | k141_186_4 or k141_43_98 or k141_89_64 | -
Aldehyde dehydrogenase  aminoacetaldehyde  NAD | Aminoacetaldehyde C2H5NO + H2O + NAD+ => Glycine + 2 H+ + NADH | cytosol | - | k141_186_4 or k141_43_98 or k141_89_64 | -
Aldehyde dehydrogenase  methylmalonate semialdehyde  NAD | H2O + S Methylmalonate semialdehyde + NAD+ => 2 H+ + Methylmalonate + NADH | cytosol | - | k141_186_4 or k141_43_98 or k141_89_64 | -
Aldehyde dehydrogenase  pentanal  NAD | H2O + NAD+ + Pentanal => 2 H+ + NADH + Pentanoate | cytosol | 1.2.1.19, 1.2.1.24, 1.2.1.3 | k141_186_4 or k141_43_98 or k141_89_64 | -
Aldehyde dehydrogenase  hexanal  NAD | H2O + Hexanal + NAD+ => 2 H+ + Hexanoate (n-C6:0) + NADH | cytosol | 1.2.1.3, 1.2.1.36, 1.2.1.48, 1.2.1.5 | k141_186_4 or k141_43_98 or k141_89_64 | -
Arabinose reductase | L-Arabinose + H+ + NADPH <=> L Arabinitol + NADP+ | cytosol | 1.1.1.2, 1.1.1.21 | k141_209_8 | -
Beta glucosidase  cellobiose | Cellobiose + H2O => 2 D-Glucose | extracellular space | 3.2.1.21, 3.2.1.74 | k141_122_65 or k141_203_38 | -
Beta glucosidase  methyl alpha D glucoside | H2O + Alpha Methyl D glucoside => D-Glucose + Methanol | extracellular space | 3.2.1.21 | k141_203_38 | -
Beta glucosidase | H2O + Beta Methylglucoside => D-Glucose + Methanol | extracellular space | 3.2.1.21 | k141_203_38 | -
FORAMD | Formamide + H2O => Formate + Ammonium | cytosol | 3.5.1.49 | k141_130_49 | -
Galactarate dehydratase | D Galactarate => 5 Dehydro 4 deoxy D glucarate + H2O | cytosol | 4.2.1.42 | k141_6_114 | -
5 dehydro 4 deoxyglucarate aldolase | 5 Dehydro 4 deoxy D glucarate => 2 Hydroxy 3 oxopropanoate + Pyruvate | cytosol | 4.1.2.20 | - | -
2 hydroxy 3 oxopropionate reductase  NAD | (R)-Glycerate + NAD+ <=> 2 Hydroxy 3 oxopropanoate + H+ + NADH | cytosol | 1.1.1.60 | k141_157_83 | -
Glyoxalate carboligase | 2 Glyoxylate + H+ => 2 Hydroxy 3 oxopropanoate + CO2 | cytosol | 4.1.1.47 | k141_139_26 | -
Gluconokinase | ATP + D Gluconate <=> 6-Phospho-D-gluconate + ADP + H+ | cytosol | 2.7.1.12 | k141_247_3 | -
Inositol catabolic reactions  lumped | 2-Inosose + ATP => ADP + Dihydroxyacetone phosphate + 2 H+ + Malonate semialdehyde | cytosol | - | k141_6_50 | -
Alpha N arabinofuranosidase | Alpha L Arabinan + 3 H2O => 3 L-Arabinose | extracellular space | - | k141_247_25 | -
Methyl cis aconitase | 2-Methylcitrate <=> Methylisocitrate | cytosol | - | - | -
Maltodextrin glucosidase  dextrin | Dextrin + 2 H2O => 2 D-Glucose | cytosol | - | k141_18_28 | -
B phosphoglucomutase | Beta D glucose 6 phosphate <=> Beta D Glucose 1 phosphate | cytosol | 5.4.2.6 | k141_168_16 | -
Salicin 6 phosphate glucohydrolase | H2O + Salicin 6-phosphate => 2 Hydroxymethyl phenol + D-Glucose 6-phosphate | cytosol | 3.2.1.86 | k141_0_23 or k141_226_8 or (k141_0_23 and k141_226_8) | -